One subsystem of Rpom_02 (C-CoMP-STC/rpom-fba), a genome-scale metabolic model of an organism or community that the file does not name: 36 reactions.
The model file names no subsystems; reactions are grouped by the subsystem or pathway that their identifiers have in BiGG, VMH, KEGG or MetaCyc, so a group may be only a fragment of its pathway.

1. Acetate transport via diffusion (extracellular to periplasm)
   acetate [extracellular space] <=> acetate [periplasm]

2. L-ascorbate transport via diffusion (extracellular to periplasm)
   L-ascorbate [extracellular space] <=> L-ascorbate [periplasm]

3. Calcium (Ca+2) transport via diffusion (extracellular to periplasm), EC 3.6.3.8
   Ca2+ [extracellular space] <=> Ca2+ [periplasm]

4. Chloride (Cl-1) transport via diffusion (extracellular to periplasm)
   chloride [extracellular space] <=> chloride [periplasm]

5. CO2 transport via diffusion (extracellular to periplasm)
   CO2 [extracellular space] <=> CO2 [periplasm]

6. Cobalt (Co+2) transport via diffusion (extracellular to periplasm)
   Co2+ [extracellular space] <=> Co2+ [periplasm]

7. Copper (Cu+2) transport via diffusion (extracellular to periplasm)
   Cu2+ [extracellular space] <=> Cu2+ [periplasm]

8. Iron (II) transport via diffusion (extracellular to periplasm)
   Fe2+ [extracellular space] <=> Fe2+ [periplasm]

9. Iron (III) transport via diffusion (extracellular to periplasm)
   fe3 [extracellular space] <=> fe3 [periplasm]

10. D-fructose transport via diffusion (extracellular to periplasm)
   D-fructose [extracellular space] <=> D-fructose [periplasm]

11. Glucose 6-phosphate transport via diffusion (extracellular to periplasm)
   D-glucopyranose 6-phosphate [extracellular space] <=> D-glucopyranose 6-phosphate [periplasm]

12. D-galactose transport via diffusion (extracellular to periplasm)
   beta-D-galactopyranose [extracellular space] <=> beta-D-galactopyranose [periplasm]

13. D-glucosamine transport via diffusion (extracellular to periplasm)
   D-glucosamine [extracellular space] <=> D-glucosamine [periplasm]

14. Glucose transport via diffusion (extracellular to periplasm)
   D-glucopyranose [extracellular space] <=> D-glucopyranose [periplasm]

15. Glycerol transport via diffusion (extracellular to periplasm)
   glycerol [extracellular space] <=> glycerol [periplasm]

16. H2O transport via diffusion (extracellular to periplasm)
   H2O [extracellular space] <=> H2O [periplasm]

17. Proton transport via diffusion (extracellular to periplasm)
   H+ [extracellular space] <=> H+ [periplasm]

18. Potassium transport via diffusion (extracellular to periplasm)
   K+ [extracellular space] <=> K+ [periplasm]

19. Lipoate transport via diffusion (extracellular to periplasm)
   (R)-lipoate [extracellular space] <=> (R)-lipoate [periplasm]

20. D-mannose transport via diffusion (extracellular to periplasm)
   D-mannose [extracellular space] <=> D-mannose [periplasm]

21. Magnesium (Mg+2) transport via diffusion (extracellular to periplasm)
   Mg2+ [extracellular space] <=> Mg2+ [periplasm]

22. Manganese (Mn+2) transport via diffusion (extracellular to periplasm)
   Mn2+ [extracellular space] <=> Mn2+ [periplasm]

23. Molybdate transport via diffusion (extracellular to periplasm)
   Molybdate [extracellular space] <=> Molybdate [periplasm]

24. Sodium transport via diffusion (extracellular to periplasm)
   Na+ [extracellular space] <=> Na+ [periplasm]

25. Ammonia transport via diffusion (extracellular to periplasm)
   ammonium [extracellular space] <=> ammonium [periplasm]

26. Nickel transport via diffusion (extracellular to periplasm)
   Ni2+ [extracellular space] <=> Ni2+ [periplasm]

27. Oxygen transport via diffusion (extracellular to periplasm)
   oxygen [extracellular space] <=> oxygen [periplasm]

28. Phosphate transport via diffusion (extracellular to periplasm)
   phosphate [extracellular space] <=> phosphate [periplasm]

29. Pyridoxine transport via diffusion (extracellular)
   pyridoxine [extracellular space] <=> pyridoxine [periplasm]

30. Pyruvate transport via diffusion (extracellular to periplasm)
   pyruvate [extracellular space] <=> pyruvate [periplasm]

31. Selenate transport via diffusion (extracellular to periplasm)
   selenate [extracellular space] <=> selenate [periplasm]

32. Selenite transport via diffusion (extracellular to periplasm)
   selenite [extracellular space] <=> selenite [periplasm]

33. Sulfate transport via diffusion (extracellular to periplasm)
   sulfate [extracellular space] <=> sulfate [periplasm]

34. Thiamine transport via diffusion (extracellular to periplasm)
   thiamine [extracellular space] <=> thiamine [periplasm]

35. Tungstate transport via diffusion (extracellular to periplasm)
   tungstate [extracellular space] <=> tungstate [periplasm]

36. Zinc (Zn+2) transport via diffusion (extracellular to periplasm)
   Zn2+ [extracellular space] <=> Zn2+ [periplasm]

Subsystem: Transport, Outer Membrane Porin